Pentose and glucuronate interconversions - Wolbachia endosymbiont of Listronotus oregonensis
KEGG pathway welo00040
Organism: Wolbachia endosymbiont of Listronotus oregonensis (Prokaryotes > Bacteria > Alphaproteobacteria > Wolbachia)
The steps and any description are KEGG's general ones. This genome's genes are matched to them by orthology.
Class: Metabolism > Carbohydrate metabolism

[Reactions]
* UDP-glucose <=> UDP-glucuronate. UDP-glucose + H2O + 2 NAD+ <=> UDP-glucuronate + 2 NADH + 2 H+ (R00286, EC 1.1.1.22). Catalysed by UDPglucose 6-dehydrogenase: NMD99_02745.
* D-Ribulose 5-phosphate <=> D-Xylulose 5-phosphate (R01529, EC 5.1.3.1). Catalysed by ribulose-phosphate 3-epimerase: rpe (NMD99_07420).
